Cardiolipin Biosynthesis CL(8:0/12:0/a-15:0/22:0) (SMP0227264)

Organism: Homo sapiens
Category: Metabolite Pathway / Metabolic

Description:
Cardiolipin (CL) is an important component of the inner mitochondrial membrane where it constitutes about 20% of the total lipid composition. It is essential for the optimal function of numerous enzymes that are involved in mitochondrial energy metabolism (Wikipedia). Cardiolipin biosynthesis occurs mainly in the mitochondria, but there also exists an alternative synthesis route for CDP-diacylglycerol that takes place in the endoplasmic reticulum. This second route may supplement this pathway. All membrane-localized enzymes are coloured dark green in the image. First, dihydroxyacetone phosphate (or glycerone phosphate) from glycolysis is used by the cytosolic enzyme glycerol-3-phosphate dehydrogenase [NAD(+)] to synthesize sn-glycerol 3-phosphate. Second, the mitochondrial outer membrane enzyme glycerol-3-phosphate acyltransferase esterifies an acyl-group to the sn-1 position of sn-glycerol 3-phosphate to form 1-acyl-sn-glycerol 3-phosphate (lysophosphatidic acid or LPA). Third, the enzyme 1-acyl-sn-glycerol-3-phosphate acyltransferase converts LPA into phosphatidic acid (PA or 1,2-diacyl-sn-glycerol 3-phosphate) by esterifying an acyl-group to the sn-2 position of the glycerol backbone. PA is then transferred to the inner mitochondrial membrane to continue cardiolipin synthesis. Fourth, magnesium-dependent phosphatidate cytidylyltransferase catalyzes the conversion of PA into CDP-diacylglycerol. Fifth, CDP-diacylglycerol--glycerol-3-phosphate 3-phosphatidyltransferase synthesizes phosphatidylglycerophosphate (PGP). Sixth, phosphatidylglycerophosphatase and protein-tyrosine phosphatase dephosphorylates PGP to form phosphatidylglycerol (PG). Last, cardiolipin synthase catalyzes the synthesis of cardiolipin by transferring a phosphatidyl group from a second CDP-diacylglycerol to PG. It requires a divalent metal cation cofactor.

Reactions among these elements:
1. Dihydroxyacetone phosphate + NADH => Glycerol 3-phosphate + NAD; catalysed by Glycerol-3-phosphate dehydrogenase [NAD(+)], cytoplasmic (GPD1)
2. Octanoyl-CoA + Glycerol 3-phosphate => Coenzyme A + LysoPA(8:0/0:0); catalysed by Glycerol-3-phosphate acyltransferase (GPAM)
3. LysoPA(8:0/0:0) + Lauroyl-CoA => Coenzyme A + PA(8:0/12:0); catalysed by 1-Acyl-sn-glycerol-3-phosphate acyltransferase epsilon

Proteins:
Glycerol-3-phosphate dehydrogenase [NAD(+)], cytoplasmic (GPD1, P21695); 1-Acyl-sn-glycerol-3-phosphate acyltransferase epsilon (AGPAT5, Q9NUQ2); Phosphatidate cytidylyltransferase 2 (CDS2, O95674); CDP-diacylglycerol--glycerol-3-phosphate 3-phosphatidyltransferase, mitochondrial (PGS1, Q32NB8); Phosphatidylglycerophosphatase and protein-tyrosine phosphatase 1 (PTPMT1, Q8WUK0); Cardiolipin synthase (CRLS1, Q9UJA2); Glycerol-3-phosphate acyltransferase

Genes in the diagram:
GPAM

Metabolites:
Coenzyme A; Cytidine monophosphate; Cytidine triphosphate; Dihydroxyacetone phosphate; Glycerol 3-phosphate; Hydrogen Ion; Lauroyl-CoA; LysoPA(8:0/0:0); NAD; NADH; Octanoyl-CoA; PA(8:0/12:0); PG(16:0/16:0); Phosphate; Pyrophosphate; Water

References:
PMID 16678169, PMID 21173190, PMID 22409430, PMID 18238778, PMID 24549054, PMID 7772607, PMID 14702039, PMID 17974005